Pathway: Carbon metabolism - Rickettsia massiliae AZT80
KEGG pathway rmi01200
Organism: Rickettsia massiliae AZT80 (Prokaryotes > Bacteria > Alphaproteobacteria > Rickettsia)
The steps and any description are KEGG's general ones. This genome's genes are matched to them by orthology.
Class: Pathway map

Citrate cycle (TCA cycle, Krebs cycle) (module M00009, complete in this genome):
Step 1: Acetyl-CoA + Oxaloacetate <=> Citrate. Citrate + CoA <=> Acetyl-CoA + H2O + Oxaloacetate (R00351, EC 2.3.3.1). Catalysed by citrate synthase: gltA (RMB_06985).
Step 2: Citrate => Isocitrate. Citrate <=> cis-Aconitate + H2O (R01325, EC 4.2.1.3). Catalysed by aconitate hydratase: RMB_01755. Then: Isocitrate <=> cis-Aconitate + H2O (R01900, EC 4.2.1.3). Catalysed by aconitate hydratase: RMB_01755. Alternatively: Citrate <=> Isocitrate (R01324, EC 4.2.1.3). Catalysed by aconitate hydratase: RMB_01755.
Step 3: Isocitrate => 2-Oxoglutarate. Isocitrate + NADP+ <=> Oxalosuccinate + NADPH + H+ (R01899, EC 1.1.1.42). Catalysed by isocitrate dehydrogenase: RMB_06380. Then: Oxalosuccinate <=> 2-Oxoglutarate + CO2 (R00268, EC 1.1.1.42). Catalysed by isocitrate dehydrogenase: RMB_06380. Alternatively: Isocitrate + NADP+ <=> 2-Oxoglutarate + CO2 + NADPH + H+ (R00267, EC 1.1.1.42). Catalysed by isocitrate dehydrogenase: RMB_06380.
Step 4: 2-Oxoglutarate + Enzyme N6-(lipoyl)lysine => [Dihydrolipoyllysine-residue succinyltransferase] S-succinyldihydrolipoyllysine. 2-Oxoglutarate + Thiamin diphosphate <=> 3-Carboxy-1-hydroxypropyl-ThPP + CO2 (R00621, EC 1.2.4.2). Catalysed by 2-oxoglutarate dehydrogenase E1 component: sucA (RMB_01310). Then: 3-Carboxy-1-hydroxypropyl-ThPP + Enzyme N6-(lipoyl)lysine <=> [Dihydrolipoyllysine-residue succinyltransferase] S-succinyldihydrolipoyllysine + Thiamin diphosphate (R03316, EC 1.2.4.2). Catalysed by 2-oxoglutarate dehydrogenase E1 component: sucA. Alternatively: 2-Oxoglutarate + Enzyme N6-(lipoyl)lysine <=> [Dihydrolipoyllysine-residue succinyltransferase] S-succinyldihydrolipoyllysine + CO2 (R01700, EC 1.2.4.2). Catalysed by 2-oxoglutarate dehydrogenase E1 component: sucA.
Step 5: [Dihydrolipoyllysine-residue succinyltransferase] S-succinyldihydrolipoyllysine => Succinyl-CoA + Enzyme N6-(dihydrolipoyl)lysine. Succinyl-CoA + Enzyme N6-(dihydrolipoyl)lysine <=> CoA + [Dihydrolipoyllysine-residue succinyltransferase] S-succinyldihydrolipoyllysine (R02570, EC 2.3.1.61). Catalysed by 2-oxoglutarate dehydrogenase E2 component (dihydrolipoamide succinyltransferase): RMB_01305.
Step 6: Enzyme N6-(dihydrolipoyl)lysine => Enzyme N6-(lipoyl)lysine. Enzyme N6-(dihydrolipoyl)lysine + NAD+ <=> Enzyme N6-(lipoyl)lysine + NADH + H+ (R07618, EC 1.8.1.4). Catalysed by dihydrolipoyl dehydrogenase: RMB_01725, RMB_04265.
Step 7: Succinyl-CoA <=> Succinate. ATP + Succinate + CoA <=> ADP + Orthophosphate + Succinyl-CoA (R00405, EC 6.2.1.5). Catalysed by succinyl-CoA synthetase alpha subunit: RMB_05045; succinyl-CoA synthetase beta subunit: sucC (RMB_05040).
Step 8: Succinate <=> Fumarate. Quinone + Succinate <=> Hydroquinone + Fumarate (R02164, EC 1.3.5.1). Catalysed by succinate dehydrogenase flavoprotein subunit: sdhA (RMB_00985); succinate dehydrogenase iron-sulfur subunit: sdhB (RMB_00085); succinate dehydrogenase cytochrome b subunit: RMB_00975; succinate dehydrogenase membrane anchor subunit: RMB_00980.
Step 9: Fumarate <=> (S)-Malate. (S)-Malate <=> Fumarate + H2O (R01082, EC 4.2.1.2). Catalysed by fumarate hydratase, class II: fumC (RMB_02895).
Step 10: (S)-Malate <=> Oxaloacetate. (S)-Malate + NAD+ <=> Oxaloacetate + NADH + H+ (R00342, EC 1.1.1.37). Catalysed by malate dehydrogenase: RMB_05435.

CAM (Crassulacean acid metabolism), light (module M00169, complete in this genome):
Step 1: (S)-Malate <=> Pyruvate + CO2. (S)-Malate + NADP+ <=> Pyruvate + CO2 + NADPH + H+ (R00216, EC 1.1.1.40). Catalysed by malate dehydrogenase (oxaloacetate-decarboxylating)(NADP+): RMB_05490.
Step 2: Pyruvate => Phosphoenolpyruvate. ATP + Pyruvate + Orthophosphate <=> AMP + Phosphoenolpyruvate + Diphosphate (R00206, EC 2.7.9.1). Catalysed by pyruvate, orthophosphate dikinase: RMB_04620.

Further reactions:
* Propanoyl-CoA => (S)-Methylmalonyl-CoA. ATP + Propanoyl-CoA + HCO3- <=> ADP + Orthophosphate + (S)-Methylmalonyl-CoA (R01859, EC 6.4.1.3). Catalysed by propionyl-CoA carboxylase alpha subunit: RMB_03185; propionyl-CoA carboxylase beta subunit: RMB_03180.
* D-Ribose 5-phosphate <=> D-Ribulose 5-phosphate (R01056, EC 5.3.1.6). Catalysed by ribose 5-phosphate isomerase B: RMB_06075.
* Glycine => L-Serine. 5,10-Methylenetetrahydrofolate + Glycine + H2O <=> Tetrahydrofolate + L-Serine (R00945, EC 2.1.2.1). Catalysed by glycine hydroxymethyltransferase: glyA (RMB_02170).
* Glycine => Ammonia. Glycine + Tetrahydrofolate + NAD+ <=> 5,10-Methylenetetrahydrofolate + Ammonia + CO2 + NADH + H+ (R01221, EC 1.4.1.27). Catalysed by dihydrolipoyl dehydrogenase: RMB_01725, RMB_04265.
* 10-Formyltetrahydrofolate => 5,10-Methenyltetrahydrofolate. 5,10-Methenyltetrahydrofolate + H2O <=> 10-Formyltetrahydrofolate + H+ (R01655, EC 3.5.4.9). Catalysed by methylenetetrahydrofolate dehydrogenase (NADP+) / methenyltetrahydrofolate cyclohydrolase: RMB_04845.
* 5,10-Methenyltetrahydrofolate => 5,10-Methylenetetrahydrofolate. 5,10-Methylenetetrahydrofolate + NADP+ <=> 5,10-Methenyltetrahydrofolate + NADPH (R01220, EC 1.5.1.5). Catalysed by methylenetetrahydrofolate dehydrogenase (NADP+) / methenyltetrahydrofolate cyclohydrolase: RMB_04845.
* Dihydrolipoylprotein => Lipoylprotein. Dihydrolipoylprotein + NAD+ <=> Lipoylprotein + NADH + H+ (R03815, EC 1.8.1.4). Catalysed by dihydrolipoyl dehydrogenase: RMB_01725, RMB_04265.
* D-Ribose 5-phosphate <=> 5-Phospho-alpha-D-ribose 1-diphosphate. ATP + D-Ribose 5-phosphate <=> AMP + 5-Phospho-alpha-D-ribose 1-diphosphate (R01049, EC 2.7.6.1). Catalysed by ribose-phosphate pyrophosphokinase: RMB_00530.
* (Z)-But-2-ene-1,2,3-tricarboxylate <=> (2S,3R)-3-Hydroxybutane-1,2,3-tricarboxylate. (2S,3R)-3-Hydroxybutane-1,2,3-tricarboxylate <=> (Z)-But-2-ene-1,2,3-tricarboxylate + H2O (R04425, EC 4.2.1.99). Catalysed by aconitate hydratase A / 2-methylisocitrate dehydratase: RMB_01755.
* Pyruvate => Acetyl-CoA. Pyruvate + CoA + NAD+ <=> Acetyl-CoA + CO2 + NADH + H+ (R00209, EC 1.2.1.104). Catalysed by pyruvate dehydrogenase E1 component subunit alpha: RMB_06410; pyruvate dehydrogenase E1 component subunit beta: RMB_06405; dihydrolipoyl dehydrogenase: RMB_01725, RMB_04265; pyruvate dehydrogenase E2 component (dihydrolipoyllysine-residue acetyltransferase): RMB_04515.
* 2-Oxoglutarate => Succinyl-CoA. 2-Oxoglutarate + CoA + NAD+ <=> Succinyl-CoA + CO2 + NADH + H+ (R08549, EC 1.2.1.105). Catalysed by 2-oxoglutarate dehydrogenase E1 component: sucA; dihydrolipoyl dehydrogenase: RMB_01725, RMB_04265; 2-oxoglutarate dehydrogenase E2 component (dihydrolipoamide succinyltransferase): RMB_01305.

Modules complete in this genome:
* Citrate cycle, first carbon oxidation, oxaloacetate => 2-oxoglutarate (M00010)
* Citrate cycle, second carbon oxidation, 2-oxoglutarate => oxaloacetate (M00011)
* PRPP biosynthesis, ribose-5P => PRPP (M00005)
* Citrate cycle (TCA cycle, Krebs cycle) (M00009)
* Pyruvate oxidation, pyruvate => acetyl-CoA (M00307)
* CAM (Crassulacean acid metabolism), light (M00169)
